One subsystem of Path2Models BMID000000140352, a genome-scale metabolic model of Dictyoglomus turgidum (strain Z-1310 / DSM 6724): 5 reactions and 2 genes.
The model assigns no subsystems; reactions are grouped by the KEGG pathway of their KEGG reaction, so a group may be only a fragment of its pathway. Arrows are two-way because the pipeline did not curate directions.

1. N-Formylanthranilate amidohydrolase, EC 3.5.1.9
   H2O + N-formylanthranilate <-> H(+) + anthranilate + formate  (intracellular)
   Genes: Dtur_0925
   KEGG R00988

2. N-Formyl-L-kynurenine amidohydrolase, EC 3.5.1.9
   H(+) + L-kynurenine zwitterion + formate <-> N-formyl-L-kynurenine zwitterion + H2O  (intracellular)
   Genes: Dtur_0925
   KEGG R01959

3. Aryl-formylamine amidohydrolase, EC 3.5.1.9
   H2O + 5-hydroxy-N-formylkynurenine <-> H(+) + 5-hydroxy-L-kynurenine + formate  (intracellular)
   Genes: Dtur_0925
   KEGG R04911

4. Indole-3-acetamide amidohydrolase, EC 3.5.1.4
   H2O + indole-3-acetamide <-> NH4(+) + indole-3-acetate  (intracellular)
   Genes: MetaCyc_GH4F_1193_MONOMER
   KEGG R03096

5. R04293
   H2O + quinolinate(2-) <-> cis,cis-2-amino-3-(3-oxoprop-1-enyl)but-2-enedioate  (intracellular)
   KEGG R04293

Subsystem: Tryptophan metabolism